One subsystem of Rhodosporidium toruloides-GEM_v1.3.0 (SysBioChalmers/MESBcourse), a genome-scale metabolic model of Rhodotorula toruloides NP11: 50 reactions and 27 genes.
The model file names no subsystems; reactions are grouped by the subsystem or pathway that their identifiers have in BiGG, VMH, KEGG or MetaCyc, so a group may be only a fragment of its pathway.

1. adenylosuccinate lyase (AICAR), EC 4.3.2.2
   1.99915 prot_M7XZD3 + 5'-phosphoribosyl-4-(N-succinocarboxamide)-5-aminoimidazole → AICAR + fumarate  (cytoplasm)
   Genes: RHTO_00111
   Note: Included by getModelFromHomology

2. adenylosuccinate lyase (reversible), EC 4.3.2.2
   5.17021 prot_M7XZD3 + AMP + fumarate → adenylo-succinate  (cytoplasm)
   Genes: RHTO_00111
   Note: Included by getModelFromHomology

3. adenylosuccinate lyase, EC 4.3.2.2
   1.99915 prot_M7XZD3 + adenylo-succinate → AMP + fumarate  (cytoplasm)
   Genes: RHTO_00111
   Note: Included by getModelFromHomology

4. argininosuccinate lyase (reversible), EC 4.3.2.1
   0.00493809 prot_M7X7Q5 + fumarate + L-arginine → (N(omega)-L-arginino)succinic acid  (cytoplasm)
   Genes: RHTO_00558
   Note: Included by getModelFromHomology

5. argininosuccinate lyase, EC 4.3.2.1
   0.00493809 prot_M7X7Q5 + (N(omega)-L-arginino)succinic acid → fumarate + L-arginine  (cytoplasm)
   Genes: RHTO_00558
   Note: Included by getModelFromHomology

6. argininosuccinate synthase (reversible), EC 6.3.4.5
   0.78957 prot_M7WMY0 + (N(omega)-L-arginino)succinic acid + AMP + diphosphate + H+ → ATP + L-aspartate + L-citrulline  (cytoplasm)
   Genes: RHTO_05147
   Note: Included by getModelFromHomology

7. adenylosuccinate synthase, EC 6.3.4.4
   2.40545 prot_M7WSH3 + GTP + IMP + L-aspartate → adenylo-succinate + GDP + 2 H+ + phosphate  (cytoplasm)
   Genes: RHTO_02257
   Note: Included by getModelFromHomology

8. argininosuccinate synthase, EC 6.3.4.5
   0.78957 prot_M7WMY0 + ATP + L-aspartate + L-citrulline → (N(omega)-L-arginino)succinic acid + AMP + diphosphate + H+  (cytoplasm)
   Genes: RHTO_05147
   Note: Included by getModelFromHomology

9. asparagine synthase (glutamine-hydrolysing), EC 6.3.5.4
   3.07104 prot_M7XXN8 + ATP + H2O + L-aspartate + L-glutamine → AMP + diphosphate + H+ + L-asparagine + L-glutamate  (cytoplasm)
   Genes: RHTO_02759
   Note: Included by getModelFromHomology

10. L-asparaginase, EC 3.5.1.1
   0.00199737 prot_M7WYU3 + H2O + L-asparagine → ammonium + L-aspartate  (cytoplasm)
   Genes: RHTO_07901
   Note: Included by getModelFromHomology

11. aspartate carbamoyltransferase, EC 2.1.3.2, 6.3.5.5
   0.0135784 prot_M7XKW6 + carbamoyl phosphate + L-aspartate → H+ + N-carbamoyl-L-aspartate + phosphate  (cytoplasm)
   Genes: RHTO_04703
   Note: Included by getModelFromHomology

12. aspartate carbamoyltransferase, EC 2.1.3.2, 6.3.5.5
   0.166878 prot_M7WEG7 + carbamoyl phosphate + L-aspartate → H+ + N-carbamoyl-L-aspartate + phosphate  (cytoplasm)
   Genes: RHTO_05549
   Note: Included by getModelFromHomology

13. aspartate transaminase, EC 2.6.1.1
   0.0257474 prot_M7WZC3 + 2-oxoglutarate + L-aspartate → L-glutamate + oxaloacetate  (cytoplasm)
   Genes: RHTO_00425
   Note: Included by getModelFromHomology

14. aspartate transaminase (reversible), EC 2.6.1.1
   0.0203673 prot_M7WZC3 + L-glutamate + oxaloacetate → 2-oxoglutarate + L-aspartate  (cytoplasm)
   Genes: RHTO_00425
   Note: Included by getModelFromHomology

15. 4-aminobutyrate transaminase, EC 2.6.1.19
   0.339182 prot_M7XPG3 + 2-oxoglutarate + gamma-aminobutyrate → L-glutamate + succinic semialdehyde  (cytoplasm)
   Genes: RHTO_00202
   Note: Included by getModelFromHomology

16. glutamate decarboxylase, EC 4.1.1.15
   0.296199 prot_M7XNP4 + H+ + L-glutamate → CO2 + gamma-aminobutyrate  (cytoplasm)
   Genes: RHTO_01440
   Note: Included by getModelFromHomology

17. glutamate dehydrogenase (NAD), EC 1.4.1.2
   1.34858 prot_M7XRK5 + H2O + L-glutamate + NAD → 2-oxoglutarate + ammonium + H+ + NADH  (cytoplasm)
   Genes: RHTO_07718
   Note: Included by getModelFromHomology

18. glutamate dehydrogenase (NADP), EC 1.4.1.4
   0.000483595 prot_M7X2B5 + 2-oxoglutarate + ammonium + H+ + NADPH → H2O + L-glutamate + NADP(+)  (cytoplasm)
   Genes: RHTO_04650
   Note: Included by getModelFromHomology

19. glutamine synthetase, EC 6.3.1.2
   0.209382 prot_M7XEY4 + ammonium + ATP + L-glutamate → ADP + H+ + L-glutamine + phosphate  (cytoplasm)
   Genes: RHTO_00673
   Note: Included by getModelFromHomology

20. carbamoyl-phosphate synthase (glutamine-hydrolysing), EC 2.1.3.2, 6.3.5.5
   0.0135784 prot_M7XKW6 + 2 ATP + bicarbonate + H2O + L-glutamine → 2 ADP + carbamoyl phosphate + 2 H+ + L-glutamate + phosphate  (cytoplasm)
   Genes: RHTO_04703
   Note: Included by getModelFromHomology

21. L-Alanine:2-oxoglutarate aminotransferase (reversible), EC 2.6.1.2
   0.118775 prot_M7WP35 + L-glutamate + pyruvate → 2-oxoglutarate + L-alanine  (cytoplasm)
   Genes: RHTO_04103
   Note: Included by getModelFromHomology

22. glutamate synthase (NADH2), EC 1.4.1.14
   0.940738 prot_M7WY92 + 2-oxoglutarate + H+ + L-glutamine + NADH → 2 L-glutamate + NAD  (cytoplasm)
   Genes: RHTO_00025
   Note: Included by getModelFromHomology

23. L-erythro-4-hydroxyglutamate:2-oxoglutarate aminotransferase, EC 2.6.1.1
   0.0423792 prot_M7WZC3 + 2-oxoglutarate + erythro-4-hydroxy-L-glutamic acid → 4-hydroxy-2-oxoglutarate + L-glutamate  (cytoplasm)
   Genes: RHTO_00425
   Note: Included by getModelFromHomology

24. L-Alanine:2-oxoglutarate aminotransferase, EC 2.6.1.2
   0.0950196 prot_M7WP35 + 2-oxoglutarate + L-alanine → L-glutamate + pyruvate  (cytoplasm)
   Genes: RHTO_04103
   Note: Included by getModelFromHomology

25. Monoamide of a dicarboxylic acid amidohydrolase (reversible), EC 3.5.1.3
   0.0763982 prot_M7X100 + 2-oxoglutarate + ammonium → H2O + 2-Oxoglutaramate  (cytoplasm)
   Genes: RHTO_07050
   Note: Included by getModelFromHomology

26. Monoamide of a dicarboxylic acid amidohydrolase, EC 3.5.1.3
   0.587175 prot_M7X100 + H2O + 2-Oxoglutaramate → 2-oxoglutarate + ammonium  (cytoplasm)
   Genes: RHTO_07050
   Note: Included by getModelFromHomology

27. alanine glyoxylate aminotransferase, EC 2.6.1.44
   0.0910284 prot_M7X6H1 + glyoxylate + L-alanine → L-glycine + pyruvate  (cytoplasm)
   Genes: RHTO_05191
   Note: Included by getModelFromHomology

28. carbamoyl-phosphate synthase (glutamine-hydrolysing), EC 2.1.3.2, 6.3.5.5
   0.0261609 prot_M7WEG7 + 2 ATP + bicarbonate + H2O + L-glutamine → 2 ADP + carbamoyl phosphate + 2 H+ + L-glutamate + phosphate  (cytoplasm)
   Genes: RHTO_05549
   Note: Included by getModelFromHomology

29. carbamoyl-phosphate synthase (glutamine-hydrolysing), EC 2.1.3.2, 6.3.5.5
   0.00499749 prot_M7WUQ8 + 2 ATP + bicarbonate + H2O + L-glutamine → 2 ADP + carbamoyl phosphate + 2 H+ + L-glutamate + phosphate  (cytoplasm)
   Genes: RHTO_06321
   Note: Included by getModelFromHomology

30. glutaminase
   0.00120717 prot_M7WNA2 + H2O + L-glutamine → ammonium + L-glutamate  (cytoplasm)
   Genes: RHTO_04320
   Note: Included by getModelFromHomology

31. glutamine-fructose-6-phosphate transaminase, EC 2.6.1.16
   0.621941 prot_M7WSE0 + D-fructose 6-phosphate + L-glutamine → alpha-D-glucosamine 6-phosphate + L-glutamate  (cytoplasm)
   Genes: RHTO_02328
   Note: Included by getModelFromHomology

32. glutamine-fructose-6-phosphate transaminase, EC 2.6.1.16
   0.202269 prot_M7WSS6 + D-fructose 6-phosphate + L-glutamine → alpha-D-glucosamine 6-phosphate + L-glutamate  (cytoplasm)
   Genes: RHTO_02329
   Note: Included by getModelFromHomology

33. phosphoribosylpyrophosphate amidotransferase, EC 2.4.2.14
   0.00817588 prot_M7X4E5 + H2O + L-glutamine + PRPP → 5-phosphoribosylamine + diphosphate + L-glutamate  (cytoplasm)
   Genes: RHTO_02924
   Note: Included by getModelFromHomology

34. succinate-semialdehyde dehydrogenase (NADP), EC 1.2.1.16
   0.708825 prot_M7WSZ7 + H2O + NADP(+) + succinic semialdehyde → 2 H+ + NADPH + succinate  (cytoplasm)
   Genes: RHTO_02062
   Note: Included by getModelFromHomology

35. L-asparaginase, EC 3.5.1.1
   0.00194401 prot_M7XC95 [cytoplasm] + H2O [extracellular] + L-asparagine [extracellular] → ammonium [extracellular] + L-aspartate [extracellular]
   Genes: RHTO_01855
   Note: Included by getModelFromHomology

36. L-asparaginase, EC 3.5.1.1
   0.00199737 prot_M7WYU3 [cytoplasm] + H2O [extracellular] + L-asparagine [extracellular] → ammonium [extracellular] + L-aspartate [extracellular]
   Genes: RHTO_07901
   Note: Included by getModelFromHomology

37. 1-pyrroline-5-carboxylate dehydrogenase, EC 1.2.1.88
   0.669311 prot_M7XID1 [cytoplasm] + 1-pyrroline-5-carboxylate [mitochondrion] + 2 H2O [mitochondrion] + NAD [mitochondrion] → H+ [mitochondrion] + L-glutamate [mitochondrion] + NADH [mitochondrion]
   Genes: RHTO_07378
   Note: Included by getModelFromHomology

38. 1-pyrroline-5-carboxylate dehydrogenase (reversible), EC 1.2.1.88
   0.669311 prot_M7XID1 [cytoplasm] + H+ [mitochondrion] + L-glutamate [mitochondrion] + NADH [mitochondrion] → 1-pyrroline-5-carboxylate [mitochondrion] + 2 H2O [mitochondrion] + NAD [mitochondrion]
   Genes: RHTO_07378
   Note: Included by getModelFromHomology

39. aspartate transaminase, EC 2.6.1.1
   0.0194971 prot_M7XQ01 [cytoplasm] + L-glutamate [mitochondrion] + oxaloacetate [mitochondrion] → 2-oxoglutarate [mitochondrion] + L-aspartate [mitochondrion]
   Genes: RHTO_01027
   Note: Included by getModelFromHomology

40. L-alanine transaminase, EC 2.6.1.2
   0.0950196 prot_M7WP35 [cytoplasm] + 2-oxoglutarate [mitochondrion] + L-alanine [mitochondrion] → L-glutamate [mitochondrion] + pyruvate [mitochondrion]
   Genes: RHTO_04103
   Note: Included by getModelFromHomology

41. L-alanine transaminase (reversible), EC 2.6.1.2
   0.118775 prot_M7WP35 [cytoplasm] + L-glutamate [mitochondrion] + pyruvate [mitochondrion] → 2-oxoglutarate [mitochondrion] + L-alanine [mitochondrion]
   Genes: RHTO_04103
   Note: Included by getModelFromHomology

42. L-erythro-4-hydroxyglutamate:2-oxoglutarate aminotransferase, EC 2.6.1.1
   0.0405685 prot_M7XQ01 [cytoplasm] + 2-oxoglutarate [mitochondrion] + erythro-4-hydroxy-L-glutamic acid [mitochondrion] → 4-hydroxy-2-oxoglutarate [mitochondrion] + L-glutamate [mitochondrion]
   Genes: RHTO_01027
   Note: Included by getModelFromHomology

43. aspartate transaminase, EC 2.6.1.1
   0.0257474 prot_M7WZC3 [cytoplasm] + 2-oxoglutarate [peroxisome] + L-aspartate [peroxisome] → L-glutamate [peroxisome] + oxaloacetate [peroxisome]
   Genes: RHTO_00425
   Note: Included by getModelFromHomology

44. aspartate transaminase (reversible), EC 2.6.1.1
   0.0203673 prot_M7WZC3 [cytoplasm] + L-glutamate [peroxisome] + oxaloacetate [peroxisome] → 2-oxoglutarate [peroxisome] + L-aspartate [peroxisome]
   Genes: RHTO_00425
   Note: Included by getModelFromHomology

45. L-erythro-4-hydroxyglutamate:2-oxoglutarate aminotransferase, EC 2.6.1.1
   0.0423792 prot_M7WZC3 [cytoplasm] + 2-oxoglutarate [peroxisome] + erythro-4-hydroxy-L-glutamic acid [peroxisome] → 4-hydroxy-2-oxoglutarate [peroxisome] + L-glutamate [peroxisome]
   Genes: RHTO_00425
   Note: Included by getModelFromHomology

46. tyrosine transaminase, EC 2.6.1.1
   0.0203673 prot_M7WZC3 [cytoplasm] + 3-(4-hydroxyphenyl)pyruvate [peroxisome] + L-glutamate [peroxisome] → 2-oxoglutarate [peroxisome] + L-tyrosine [peroxisome]
   Genes: RHTO_00425
   Note: Included by getModelFromHomology

47. L-1-pyrroline-3-hydroxy-5-carboxylate dehydrogenase, EC 1.2.1.88
   0.669311 prot_M7XID1 [cytoplasm] + 1-pyrroline-3-hydroxy-5-carboxylic acid [mitochondrion] + 2 H2O [mitochondrion] + NAD [mitochondrion] → erythro-4-hydroxy-L-glutamic acid [mitochondrion] + H+ [mitochondrion] + NADH [mitochondrion]
   Genes: RHTO_07378
   Note: Included by getModelFromHomology

48. L-1-pyrroline-3-hydroxy-5-carboxylate dehydrogenase (reversible), EC 1.2.1.88
   0.669311 prot_M7XID1 [cytoplasm] + erythro-4-hydroxy-L-glutamic acid [mitochondrion] + H+ [mitochondrion] + NADH [mitochondrion] → 1-pyrroline-3-hydroxy-5-carboxylic acid [mitochondrion] + 2 H2O [mitochondrion] + NAD [mitochondrion]
   Genes: RHTO_07378
   Note: Included by getModelFromHomology

49. L-4-hydroxyglutamate semialdehyde dehydrogenase (reversible), EC 1.2.1.88
   0.669311 prot_M7XID1 [cytoplasm] + erythro-4-hydroxy-L-glutamic acid [mitochondrion] + 2 H+ [mitochondrion] + NADH [mitochondrion] → H2O [mitochondrion] + L-4-hydroxyglutamic semialdehyde [mitochondrion] + NAD [mitochondrion]
   Genes: RHTO_07378
   Note: Included by getModelFromHomology

50. L-4-hydroxyglutamate semialdehyde dehydrogenase, EC 1.2.1.88
   0.669311 prot_M7XID1 [cytoplasm] + H2O [mitochondrion] + L-4-hydroxyglutamic semialdehyde [mitochondrion] + NAD [mitochondrion] → erythro-4-hydroxy-L-glutamic acid [mitochondrion] + 2 H+ [mitochondrion] + NADH [mitochondrion]
   Genes: RHTO_07378
   Note: Included by getModelFromHomology

Subsystem: Alanine, aspartate and glutamate metabolism